SRR9274808.asm1 (Gibbons-Lab/2021_microbiome_course_data): Arginine and proline metabolism
Organism: an organism or community that the file does not name
24 reactions and 18 genes.
The model file names no subsystems; reactions are grouped by the subsystem or pathway that their identifiers have in BiGG, VMH, KEGG or MetaCyc, so a group may be only a fragment of its pathway.

- 4-Aminobutanoate + 2-Oxoglutarate => L-Glutamate + Succinic semialdehyde in the cytosol. 4-aminobutyrate transaminase (EC 2.6.1.19), encoded by k141_2_138.
- Acetyl-CoA + L-Glutamate => N-Acetyl-L-glutamate + Coenzyme A + H+ in the cytosol. N-acetylglutamate synthase (EC 2.3.1.1), encoded by k141_2_139 or k141_2_140.
- N-Acetyl-L-glutamate + ATP => N-Acetyl-L-glutamyl 5-phosphate + ADP in the cytosol. Acetylglutamate kinase (EC 2.7.2.8), encoded by k141_2_139.
- N-Acetyl-L-glutamate 5-semialdehyde + Nicotinamide adenine dinucleotide phosphate + Phosphate <=> N-Acetyl-L-glutamyl 5-phosphate + H+ + Nicotinamide adenine dinucleotide phosphate - reduced in the cytosol. N-acetyl-g-glutamyl-phosphate reductase (EC 1.2.1.38), encoded by k141_2_141.
- N2-Acetyl-L-ornithine + 2-Oxoglutarate <=> N-Acetyl-L-glutamate 5-semialdehyde + L-Glutamate in the cytosol. Acetylornithine transaminase (EC 2.6.1.11), encoded by k141_2_138.
- ATP + L-Glutamate => ADP + L-Glutamate 5-phosphate in the cytosol. Glutamate 5-kinase (EC 2.7.2.11), encoded by k141_16_13 or k141_2_117.
- L-Glutamate 5-phosphate + H+ + Nicotinamide adenine dinucleotide phosphate - reduced => L-Glutamate 5-semialdehyde + Nicotinamide adenine dinucleotide phosphate + Phosphate in the cytosol. Glutamate-5-semialdehyde dehydrogenase (EC 1.2.1.41), encoded by k141_2_117.
- L-Glutamate 5-semialdehyde => 1-Pyrroline-5-carboxylate + H2O + H+ in the cytosol. L-glutamate 5-semialdehyde dehydratase (spontaneous), spontaneous (no gene).
- 1-Pyrroline-5-carboxylate + 2 H+ + Nicotinamide adenine dinucleotide phosphate - reduced => Nicotinamide adenine dinucleotide phosphate + L-Proline in the cytosol. Pyrroline-5-carboxylate reductase (EC 1.5.1.2), encoded by k141_44_61.
- 1-Pyrroline-5-carboxylate + 2 H+ + Nicotinamide adenine dinucleotide - reduced => Nicotinamide adenine dinucleotide + L-Proline in the cytosol. Pyrroline-5-carboxylate reductase(nadh) (EC 1.5.1.2, 1.5.99.8), encoded by k141_44_61.
- 2-Oxoglutarate + Ornithine <=> L-Glutamate 5-semialdehyde + L-Glutamate in the cytosol. Ornithine transaminase (EC 2.6.1.13), encoded by k141_2_138.
- L-Glutamate 5-phosphate + H+ + Nicotinamide adenine dinucleotide - reduced => L-Glutamate 5-semialdehyde + Nicotinamide adenine dinucleotide + Phosphate in the cytosol. Glutamate 5 semialdehyde dehydrogenase (EC 1.2.1.41), encoded by k141_2_117.
- H2O + Nicotinamide adenine dinucleotide + Succinic semialdehyde => 2 H+ + Nicotinamide adenine dinucleotide - reduced + Succinate in the cytosol. Succinate-semialdehyde dehydrogenase (NAD) (EC 1.2.1.16, 1.2.1.24), encoded by k141_44_354.
- H2O + Nicotinamide adenine dinucleotide phosphate + Succinic semialdehyde => 2 H+ + Nicotinamide adenine dinucleotide phosphate - reduced + Succinate in the cytosol. Succinate-semialdehyde dehydrogenase (NADP) (EC 1.2.1.16, 1.2.1.79), encoded by k141_44_354.
- N2-Acetyl-L-ornithine + H2O => Acetate + Ornithine in the cytosol. Acetylornithine deacetylase (EC 3.5.1.14, 3.5.1.16), encoded by k141_2_140 or k141_2_221.
- Carbamoyl phosphate + Ornithine <=> L-Citrulline + H+ + Phosphate in the cytosol. Ornithine carbamoyltransferase (EC 2.1.3.3), encoded by k141_2_137.
- L-Aspartate + ATP + L-Citrulline => AMP + N(omega)-(L-Arginino)succinate + H+ + Diphosphate in the cytosol. Argininosuccinate synthase (EC 6.3.4.5), encoded by k141_2_134 or k141_2_135.
- N(omega)-(L-Arginino)succinate <=> L-Arginine + Fumarate in the cytosol. Argininosuccinate lyase (EC 4.3.2.1), encoded by k141_2_134 or k141_44_114.
- L-Arginine + Pyruvate <=> 2-Oxoarginine + L-Alanine in the cytosol. L Arginine pyruvate transaminase (EC 2.6.1.84), encoded by k141_16_12.
- 2 ATP + L-Glutamine + H2O + Bicarbonate => 2 ADP + Carbamoyl phosphate + L-Glutamate + 2 H+ + Phosphate in the cytosol. Carbamoyl-phosphate synthase (glutamine-hydrolysing) (EC 6.3.5.5), encoded by k141_26_110 or k141_44_133 or k141_44_134 or (k141_16_48 and k141_44_133) or (k141_44_133 and k141_44_134).
- 2-Oxoglutarate + L erythro 4 Hydroxyglutamate => 4 Hydroxy 2 oxoglutarate + L-Glutamate in the cytosol. L erythro 4 Hydroxyglutamate2 oxoglutarate aminotransferase (EC 2.6.1.23), encoded by k141_16_12.
- L 1 Pyrroline 3 hydroxy 5 carboxylate + 2 H+ + Nicotinamide adenine dinucleotide phosphate - reduced <=> Trans 4 Hydroxy L proline + Nicotinamide adenine dinucleotide phosphate in the cytosol. L hydroxyproline reductase  NADP (EC 1.5.1.12, 1.5.1.2), encoded by k141_44_61.
- Trans 4 Hydroxy L proline + Nicotinamide adenine dinucleotide <=> L 1 Pyrroline 3 hydroxy 5 carboxylate + 2 H+ + Nicotinamide adenine dinucleotide - reduced in the cytosol. Trans-4-Hydroxy-L-proline:NAD+ 5-oxidoreductase Arginine and proline metabolism EC:1.5.1.2 (EC 1.5.1.12), encoded by k141_44_61.
- L 1 Pyrroline 3 hydroxy 5 carboxylate + 2 H2O + Nicotinamide adenine dinucleotide => L erythro 4 Hydroxyglutamate + H+ + Nicotinamide adenine dinucleotide - reduced in the cytosol. L-1-pyrroline-3-hydroxy-5-carboxylate dehydrogenase (EC 1.2.1.88, 1.5.1.12), no gene assigned.